GCF_001718795.1 (allons42/eBiota): Tyrosine, Tryptophan, and Phenylalanine Metabolism
Organism: an organism or community that the file does not name
20 reactions and 34 genes.
The model file names no subsystems; reactions are grouped by the subsystem or pathway that their identifiers have in BiGG, VMH, KEGG or MetaCyc, so a group may be only a fragment of its pathway.

reaction | equation | compartment | EC | gene rule | PMID
3-deoxy-D-arabino-heptulosonate 7-phosphate synthetase | D-Erythrose 4-phosphate + H2O + Phosphoenolpyruvate → 2-Dehydro-3-deoxy-D-arabino-heptonate 7-phosphate + Phosphate | cytosol | 2.5.1.54 | WP_059547795.1 or WP_069243433.1 | -
3-dehydroquinate synthase | 2-Dehydro-3-deoxy-D-arabino-heptonate 7-phosphate → 3-Dehydroquinate + Phosphate | cytosol | 4.2.3.4 | WP_040143078.1 | -
3-dehydroquinate dehydratase, irreversible | 3-Dehydroquinate → 3-Dehydroshikimate + H2O | cytosol | 4.2.1.10 | WP_059548284.1 or WP_069240956.1 | -
Shikimate dehydrogenase | 3-Dehydroshikimate + H+ + NADPH ⇌ NADP+ + Shikimate | cytosol | 1.1.1.282 | WP_040143366.1 or WP_069243357.1 or WP_069243462.1 | -
Shikimate kinase | ATP + Shikimate → ADP + H+ + Shikimate 5-phosphate | cytosol | 2.7.1.71 | WP_040143077.1 | -
3-phosphoshikimate 1-carboxyvinyltransferase | Phosphoenolpyruvate + Shikimate 5-phosphate ⇌ 5-O-(1-Carboxyvinyl)-3-phosphoshikimate + Phosphate | cytosol | 2.5.1.19 | WP_040143693.1 or WP_069241110.1 | -
Chorismate synthase | 5-O-(1-Carboxyvinyl)-3-phosphoshikimate → Chorismate + Phosphate | cytosol | 4.2.3.5 | WP_069241311.1 | -
Anthranilate synthase | Chorismate + L-Glutamine → Anthranilate + L-Glutamate + H+ + Pyruvate | cytosol | 4.1.3.27 | WP_040142044.1 or WP_040143275.1 or WP_040143675.1 or (WP_040143275.1 and WP_040143277.1) | -
Anthranilate phosphoribosyltransferase | Anthranilate + 5-Phospho-alpha-D-ribose 1-diphosphate → Diphosphate + N-(5-Phospho-D-ribosyl)anthranilate | cytosol | 2.4.2.18 | WP_040142044.1 or WP_040144868.1 | -
Phosphoribosylanthranilate isomerase (irreversible) | N-(5-Phospho-D-ribosyl)anthranilate → 1-(2-Carboxyphenylamino)-1-deoxy-D-ribulose 5-phosphate | cytosol | 5.3.1.24 | WP_069242766.1 | -
Indole-3-glycerol-phosphate synthase | 1-(2-Carboxyphenylamino)-1-deoxy-D-ribulose 5-phosphate + H+ → C'-(3-Indolyl)-glycerol 3-phosphate + CO2 + H2O | cytosol | 4.1.1.48 | WP_069240777.1 | -
Tryptophan synthase (indoleglycerol phosphate) | C'-(3-Indolyl)-glycerol 3-phosphate + L-Serine → Glyceraldehyde 3-phosphate + H2O + L-Tryptophan | cytosol | 4.2.1.20 | WP_040139425.1 or WP_059546456.1 or (WP_040139425.1 and WP_059546456.1) | -
Tryptophan synthase (indoleglycerol phosphate) | C'-(3-Indolyl)-glycerol 3-phosphate → Glyceraldehyde 3-phosphate + Indole | cytosol | 4.2.1.20 | WP_040139425.1 | -
Tryptophan synthase (indole) | Indole + L-Serine → H2O + L-Tryptophan | cytosol | 4.2.1.20 | WP_040139425.1 | -
Phenylalanine transaminase | 2-Oxoglutarate + L-Phenylalanine ⇌ L-Glutamate + Phenylpyruvate | cytosol | 2.6.1.9 | WP_038571162.1 or WP_040141772.1 or WP_059545119.1 or WP_059546343.1 or WP_059546433.1 or WP_059548259.1 or WP_069241552.1 or WP_069242609.1 or WP_069242940.1 or WP_069243199.1 or WP_174554697.1 | -
Tyrosine transaminase | 2-Oxoglutarate + L-Tyrosine ⇌ 3-(4-Hydroxyphenyl)pyruvate + L-Glutamate | cytosol | 2.6.1.1, 2.6.1.5, 2.6.1.57 | WP_038571162.1 or WP_059545119.1 or WP_059546343.1 or WP_059546433.1 or WP_059548259.1 or WP_069241552.1 or WP_069242940.1 or WP_069243199.1 or WP_174554697.1 | -
Chorismate mutase | Chorismate → Prephenate | cytosol | 5.4.99.5 | WP_069241091.1 or WP_069241109.1 | -
Prephenate dehydrogenase | NAD+ + Prephenate → 3-(4-Hydroxyphenyl)pyruvate + CO2 + NADH | cytosol | 1.3.1.12 | WP_040143693.1 | -
Prephenate dehydratase | H+ + Prephenate → CO2 + H2O + Phenylpyruvate | cytosol | 4.2.1.91 | WP_069241109.1 | -
Quinate dehydrogenase | NAD+ + Quinate ⇌ 3-Dehydroquinate + 2 H+ + NADH | cytosol | 1.1.1.282 | WP_069243357.1 | -

Genes: WP_040142044.1, WP_040144868.1, WP_040143275.1, WP_040143675.1, WP_040143277.1, WP_069241091.1, WP_069241109.1, WP_069241311.1, WP_059547795.1, WP_069243433.1, WP_040143078.1, WP_059548284.1, WP_069240956.1, WP_069240777.1, WP_038571162.1, WP_040141772.1, WP_059545119.1, WP_059546343.1, WP_059546433.1, WP_059548259.1, WP_069241552.1, WP_069242609.1, WP_069242940.1, WP_069243199.1, WP_174554697.1, WP_040143693.1, WP_069242766.1, WP_069241110.1, WP_069243357.1, WP_040143366.1, WP_069243462.1, WP_040143077.1, WP_040139425.1, WP_059546456.1